Ascorbate and aldarate metabolism in Streptococcus pneumoniae (strain JJA)
Subsystem of Path2Models BMID000000140456, a genome-scale metabolic model of Streptococcus pneumoniae (strain JJA). It holds 6 reactions and 15 genes.
The model assigns no subsystems; reactions are grouped by the KEGG pathway of their KEGG reaction, so a group may be only a fragment of its pathway. Arrows are two-way because the pipeline did not curate directions.

1. L-ribulose-5-phosphate 4-epimerase, EC 5.1.3.4
   D-xylulose 5-phosphate(2-) ⇌ L-ribulose 5-phosphate(2-)  (intracellular)
   Genes: SPJ_2039 or MetaCyc_GI12_2004_MONOMER

2. L-ribulose-5-phosphate 3-epimerase, EC 5.-.-.-, 5.1.3.1, 5.1.3.22
   L-xylulose 5-phosphate(2-) ⇌ L-ribulose 5-phosphate(2-)  (intracellular)
   Genes: SPJ_2040 or MetaCyc_GI12_2005_MONOMER

3. UDP-glucose:NAD+ 6-oxidoreductase, EC 1.1.1.22
   H2O + UDP-D-glucose(2-) + 2 NAD(+) ⇌ 3 H(+) + 2 NADH(2-) + UDP-alpha-D-glucuronate(3-)  (intracellular)
   Genes: SPJ_0170 or MetaCyc_GI12_165_MONOMER

4. R07671, EC 2.7.1.69
   ascorbate + Protein N(pi)-phospho-L-histidine ⇌ Protein histidine + L-ascorbate-6-phosphate  (intracellular)
   Genes: SPJ_2042 or SPJ_2043 or SPJ_2044 or SPJ_2154 or SPJ_2155

5. R07677, EC 3.1.1.-
   H2O + L-ascorbate-6-phosphate ⇌ H(+) + 3-dehydro-L-gulonate 6-phosphate  (intracellular)
   Genes: SPJ_2037 or MetaCyc_GI12_2002_MONOMER

6. 3-dehydro-L-gulonate-6-phosphate carboxy-lyase, EC 4.1.1.85
   H(+) + 3-dehydro-L-gulonate 6-phosphate ⇌ L-xylulose 5-phosphate(2-) + CO(2)  (intracellular)
   Genes: SPJ_2041 or MetaCyc_GI12_2006_MONOMER

Genes: SPJ_2041, MetaCyc_GI12_2006_MONOMER, SPJ_2039, MetaCyc_GI12_2004_MONOMER, SPJ_2040, MetaCyc_GI12_2005_MONOMER, SPJ_0170, MetaCyc_GI12_165_MONOMER, SPJ_2042, SPJ_2043, SPJ_2044, SPJ_2154, SPJ_2155, SPJ_2037, MetaCyc_GI12_2002_MONOMER